AGORA2 Acinetobacter baumannii OIFC0162: Vitamin B2 metabolism
Organism: Acinetobacter baumannii OIFC0162
13 reactions and 13 genes.

- D-ribulose 5-phosphate(2-) => 3,4-dihydroxy-2-butanone 4-phosphate + Formate + H+ in the cytosol. 3,4-Dihydroxy-2-butanone-4-phosphate synthase (EC 4.1.99.12), encoded by 903907.3."1305_6.peg or 903907.3.929_6".peg. MetaNetX MNXR26412.
- 4-(1-D-Ribitylamino)-5-aminouracil + 3,4-dihydroxy-2-butanone 4-phosphate => 6,7-Dimethyl-8-(1-D-ribityl)lumazine + 2 H2O + phosphate in the cytosol. riboflavin synthase (EC 2.5.1.9), encoded by 903907.3.930_8.peg. MetaNetX MNXR82301.
- 2 6,7-Dimethyl-8-(1-D-ribityl)lumazine => 4-(1-D-Ribitylamino)-5-aminouracil + Riboflavin in the cytosol. riboflavin synthase (EC 2.5.1.9), encoded by 903907.3.352_10.peg. MetaNetX MNXR84099.
- ATP + Riboflavin => ADP + FMN + H+ in the cytosol. Riboflavin Kinase (EC 2.7.1.26), encoded by 903907.3.1263_17_19.peg. KEGG R00549; MetaNetX MNXR103429.
- ATP + FMN + H+ => FAD + Diphosphate in the cytosol. FMN Adenylyltransferase (EC 2.7.7.2), encoded by 903907.3.1263_17_19.peg. Rhea 17240; KEGG R00161; MetaNetX MNXR95501.
- FMN + H+ + NADH => Reduced FMN + NAD+ in the cytosol. FMN reductase (EC 1.5.1.29), encoded by ACIN5162_RS09010. MetaNetX MNXR69003.
- 2,5-Diamino-6-(ribosylamino)-4-(3H)-pyrimidinone 5-phosphate + H2O + H+ => 5-Amino-6-(5-phosphoribosylamino)uracil + Ammonium in the cytosol. diaminohydroxyphosphoribosylaminopryrimidine deaminase (25drapp) (EC 3.5.4.26), encoded by 903907.3.354_2_5.peg.
- 5-Amino-6-(5-phosphoribosylamino)uracil + H+ + NADPH => 5-Amino-6-(5-phosphoribitylamino)uracil + NADP+ in the cytosol. 5-amino-6-(5-phosphoribosylamino)uracil reductase (EC 1.1.1.193), encoded by 903907.3.354_2_5.peg. MetaNetX MNXR745.
- 5-Amino-6-(5-phosphoribitylamino)uracil + H2O => 4-(1-D-Ribitylamino)-5-aminouracil + phosphate in the cytosol. pyrimidine phosphatase (EC 3.1.3.-), no gene assigned. MetaNetX MNXR4352.
- GTP + 3 H2O => 2,5-Diamino-6-hydroxy-4-(5-phosphoribosylamino)-pyrimidine + Formate + 2 H+ + Diphosphate in the cytosol. GTP cyclohydrolase II (EC 3.5.4.25), encoded by 903907.3."2512.peg or 903907.3.513.peg or 903907.3.929_6".peg. MetaNetX MNXR2835.
- 2,5-Diamino-6-hydroxy-4-(5-phosphoribosylamino)-pyrimidine + H2O + H+ => 5-Amino-6-(5-phosphoribosylamino)uracil + Ammonium in the cytosol. diaminohydroxyphosphoribosylaminopyrimidine deaminase (EC 3.5.4.26), encoded by ACIN5162_RS06590 and ACIN5162_RS06590. MetaNetX MNXR82287.
- ATP + GTP => AMP + Guanosine 3-diphosphate 5-triphosphate + H+ in the cytosol. GTP diphosphokinase (EC 2.7.6.5), encoded by ACIN5162_RS17330 or ACIN5162_RS07045. MetaNetX MNXR69192.
- H2O + NMN => phosphate + N-Ribosylnicotinamide in the cytosol. 5-Nucleotidase (dTMP) (EC 3.1.3.35, 3.1.3.5, 3.1.3.89), encoded by ACIN5162_RS22195. MetaNetX MNXR15016.

Genes: 903907.3.354_2_5.peg, 903907.3."1305_6.peg, 903907.3.929_6".peg, ACIN5162_RS06590, 903907.3.1263_17_19.peg, ACIN5162_RS09010, 903907.3."2512.peg, 903907.3.513.peg, ACIN5162_RS17330, ACIN5162_RS07045, ACIN5162_RS22195, 903907.3.930_8.peg, 903907.3.352_10.peg